Phenylalanine, tyrosine and tryptophan biosynthesis in Porphyromonas gingivalis 381
Subsystem of 1403335.5 (emmamglass/PATHGENN), a genome-scale metabolic model of Porphyromonas gingivalis 381. It holds 11 reactions and 13 genes.
The model file names no subsystems; reactions are grouped by the subsystem or pathway that their identifiers have in BiGG, VMH, KEGG or MetaCyc, so a group may be only a fragment of its pathway.
Identifiers like pgn:PGN_1874 are KEGG genes, often of other species, which seem to stand in for this genome's matching genes.

1. 3-Phosphoshikimate 1-Carboxyvinyltransferase, EC 2.5.1.19
   3-phosphoshikimate + Phosphoenolpyruvate → 5-O--1-Carboxyvinyl-3-phosphoshikimate + Phosphate  (cytosol)
   Genes: pgn:PGN_1874 or elt:FGE20_03965

2. Chorismate Synthase, EC 4.2.3.5
   5-O--1-Carboxyvinyl-3-phosphoshikimate → Chorismate + Phosphate  (cytosol)
   Genes: pgn:PGN_1104

3. Chorismate Mutase, EC 5.4.99.5
   Chorismate → Prephenate  (cytosol)
   Genes: pgi:PG_0885

4. L-arogenate:2-oxoglutarate aminotransferase, EC 2.6.1.57, 2.6.1.78
   Pretyrosine + Oxaloacetate ⇌ Prephenate + L-Aspartate  (cytosol)
   Genes: mdv:C5Q96_00430

5. ANS, EC 4.1.3.27
   L-Glutamine + Chorismate → Pyruvate + L-Glutamate + H+ + Anthranilate  (cytosol)
   Genes: pgi:PG_0713 or sen:SACE_5354

6. ANPRT, EC 2.4.2.18
   Anthranilate + PRPP → N-5-phosphoribosyl-anthranilate + PPi + H+  (cytosol)
   Genes: daa:AKL17_1428

7. Chorismate Pyruvate-Lyase (Amino-Accepting; Anthranilate-Forming), EC 4.1.3.27
   NH3 + Chorismate → H2O + Pyruvate + H+ + Anthranilate  (cytosol)
   Genes: pgi:PG_0713 or sen:SACE_5354

8. Shikimate 5-Dehydrogenase, EC 1.1.1.25, 1.1.1.282
   Shikimate + NADP ⇌ NADPH + H+ + 3-Dehydroshikimate  (cytosol)
   Genes: puv:PUV_21100 or ptp:RCA23_c30470 or pgn:PGN_0974

9. 3-DEHYDROQUINATE-DEHYDRATASE-RXN, EC 4.2.1.10
   5-Dehydroquinate ⇌ 3-Dehydroshikimate + H2O  (cytosol)
   Genes: puv:PUV_21100 or pgn:PGN_0386

10. Phosphoenolpyruvate:D-Erythrose-4-Phosphate C-(1-Carboxyvinyl)Transferase (Phosphate Hydrolysing, 2-Carboxy-2-Oxoethyl-Forming), EC 2.5.1.54, 4.1.2.15
   H2O + Phosphoenolpyruvate + D-Erythrose4-phosphate → DAHP + Phosphate  (cytosol)

11. 3-Dehydroquinate-Synthase-Rxn.D, EC 4.2.3.4
   DAHP → Phosphate + 5-Dehydroquinate  (cytosol)
   Genes: pgt:PGTDC60_1219

Genes: daa:AKL17_1428, pgn:PGN_1874, elt:FGE20_03965, mdv:C5Q96_00430, puv:PUV_21100, pgn:PGN_0386, ptp:RCA23_c30470, pgn:PGN_0974, pgt:PGTDC60_1219, pgn:PGN_1104, pgi:PG_0885, pgi:PG_0713, sen:SACE_5354